A KEGG organism pathway
Organism: Plasmodium falciparum HB3 (Eukaryotes > Protists > Alveolates > Apicomplexans)
Derived from the reference map by orthology, which does not show that the pathway is active here.

## Reactions
  (Glc)3 (GlcNAc)2 (Man)9 (PP-Dol)1 + Protein asparagine => Dolichyl diphosphate + (Glc)3 (GlcNAc)2 (Man)9 (Asn)1. Protein asparagine + G00008 <=> Dolichyl diphosphate + G00009 (R05976, EC 2.4.99.18). Catalysed by dolichyl-diphosphooligosaccharide---protein glycosyltransferase: PFHG_04037; dolichyl-diphosphooligosaccharide---protein glycosyltransferase subunit DAD1/OST2: PFHG_02185; dolichyl-diphosphooligosaccharide---protein glycosyltransferase subunit DDOST/WBP1: PFHG_03677.
  UDP-N-acetyl-D-glucosamine + N-Acetyl-D-glucosaminyldiphosphodolichol <=> UDP + N,N'-Chitobiosyldiphosphodolichol (R05970, EC 2.4.1.141). Catalysed by beta-1,4-N-acetylglucosaminyltransferase: PFHG_02642; beta-1,4-N-acetylglucosaminyltransferase: PFHG_04882.

Name of this pathway: Various types of N-glycan biosynthesis - Plasmodium falciparum HB3
KEGG pathway pfh00513
Class: Metabolism > Glycan biosynthesis and metabolism
